Glycerophospholipid Metabolism in an organism or community that the file does not name
Subsystem of iSB1139_COBRA (jccvila/Estrelaetal2021_FunctionalAttractors), a genome-scale metabolic model of an organism or community that the file does not name. It holds 44 reactions and 11 genes.

1. alcohol dehydrogenase (glycerol) (MVRXN_6), EC 1.1.1.1
   glyceraldehyde + H+ + NADH <=> glycerol + NAD+  (cytoplasm)

2. cardiolipin synthase (periplasmic, n-C12:0) (MVRXN_7), EC 2.7.8.-
   2 Phosphatidylglycerol (didodecanoyl, n-C12:0) <=> cardiolipin (tetradodecanoyl, n-C12:0) + glycerol  (cytoplasm)
   Genes: 1_PFLU6096

3. cardiolipin synthase (periplasmic, n-C16:0) (MVRXN_8), EC 2.7.8.-
   2 Phosphatidylglycerol (dihexadecanoyl, n-C16:0) <=> cardiolipin (tetrahexadecanoyl, n-C16:0) + glycerol  (cytoplasm)
   Genes: 1_PFLU6096

4. cardiolipin synthase (periplasmic, n-C16:1) (MVRXN_9), EC 2.7.8.-
   2 Phosphatidylglycerol (dihexadec-9-enoyl, n-C16:1) <=> cardiolipin (tetrahexadec-9-enoyl, n-C16:1) + glycerol  (cytoplasm)
   Genes: 1_PFLU6096

5. cardiolipin synthase (periplasmic, n-C18:0) (MVRXN_10), EC 2.7.8.-
   2 Phosphatidylglycerol (dioctadecanoyl, n-C18:0) <=> cardiolipin (tetraoctadecanoyl, n-C18:0) + glycerol  (cytoplasm)
   Genes: 1_PFLU6096

6. cardiolipin synthase (periplasmic, n-C18:1) (MVRXN_11), EC 2.7.8.-
   2 Phosphatidylglycerol (dioctadec-11-enoyl, n-C18:1) <=> cardiolipin (tetraoctadec-11-enoyl, n-C18:1) + glycerol  (cytoplasm)
   Genes: 1_PFLU6096

7. glycerol kinase__glycerol kinase (ENZRXN3EM_1310__ENZRXN3EM_852), EC 2.7.1.30
   ATP + glycerol => ADP + sn-glycerol-3-phosphate  (cytoplasm)
   Genes: (1_PFLU3723) or (1_PFLU1142)

8. Phosphatidylglycerol synthase (n-C12:0) (MVRXN_43), EC 2.7.8.5
   CDP-1,2-didodecanoylglycerol + sn-glycerol-3-phosphate => CMP + H+ + Phosphatidylglycerophosphate (didodecanoyl, n-C12:0)  (cytoplasm)
   Genes: 1_PFLU2191

9. phosphatidylglycerol phosphate phosphatase (n-C14:0) (MVRXN_33), EC 3.1.3.27
   H2O + Phosphatidylglycerophosphate (didodecanoyl, n-C12:0) => Phosphatidylglycerol (didodecanoyl, n-C12:0) + phosphate  (cytoplasm)

10. Phosphatidylglycerol synthase (n-C16:1) (MVRXN_45), EC 2.7.8.5
   CDP-1,2-dihexadec-9-enoylglycerol + sn-glycerol-3-phosphate => CMP + H+ + Phosphatidylglycerophosphate (dihexadec-9-enoyl, n-C16:1)  (cytoplasm)
   Genes: 1_PFLU2191

11. phosphatidylglycerol phosphate phosphatase (n-C16:1) (MVRXN_37), EC 3.1.3.27
   H2O + Phosphatidylglycerophosphate (dihexadec-9-enoyl, n-C16:1) => Phosphatidylglycerol (dihexadec-9-enoyl, n-C16:1) + phosphate  (cytoplasm)

12. Phosphatidylglycerol synthase (n-C16:0) (MVRXN_44), EC 2.7.8.5
   CDP-1,2-dihexadecanoylglycerol + sn-glycerol-3-phosphate => CMP + H+ + Phosphatidylglycerophosphate (dihexadecanoyl, n-C16:0)  (cytoplasm)
   Genes: 1_PFLU2191

13. phosphatidylglycerol phosphate phosphatase (n-C16:0) (MVRXN_35), EC 3.1.3.27
   H2O + Phosphatidylglycerophosphate (dihexadecanoyl, n-C16:0) => Phosphatidylglycerol (dihexadecanoyl, n-C16:0) + phosphate  (cytoplasm)

14. Phosphatidylglycerol synthase (n-C18:1) (MVRXN_47), EC 2.7.8.5
   CDP-1,2-dioctadec-11-enoylglycerol + sn-glycerol-3-phosphate => CMP + H+ + Phosphatidylglycerophosphate (dioctadec-11-enoyl, n-C18:1)  (cytoplasm)
   Genes: 1_PFLU2191

15. phosphatidylglycerol phosphate phosphatase (n-C18:1) (MVRXN_41), EC 3.1.3.27
   H2O + Phosphatidylglycerophosphate (dioctadec-11-enoyl, n-C18:1) => Phosphatidylglycerol (dioctadec-11-enoyl, n-C18:1) + phosphate  (cytoplasm)

16. Phosphatidylglycerol synthase (n-C18:0) (MVRXN_46), EC 2.7.8.5
   CDP-1,2-dioctadecanoylglycerol + sn-glycerol-3-phosphate => CMP + H+ + Phosphatidylglycerophosphate (dioctadecanoyl, n-C18:0)  (cytoplasm)
   Genes: 1_PFLU2191

17. phosphatidylglycerol phosphate phosphatase (n-C18:0) (MVRXN_39), EC 3.1.3.27
   H2O + Phosphatidylglycerophosphate (dioctadecanoyl, n-C18:0) => Phosphatidylglycerol (dioctadecanoyl, n-C18:0) + phosphate  (cytoplasm)

18. glycerol-3-phosphate acyltransferase (C12:0) (MVRXN_17), EC 2.3.1.15
   Dodecanoyl-ACP (n-C12:0ACP) + sn-glycerol-3-phosphate => 1-dodecanoyl-sn-glycerol 3-phosphate + ACP  (cytoplasm)
   Genes: 1_PFLU1255

19. 1-tetradecanoyl-sn-glycerol 3-phosphate O-acyltransferase (n-C12:0) (MVRXN_1), EC 2.3.1.51
   1-dodecanoyl-sn-glycerol 3-phosphate + Dodecanoyl-ACP (n-C12:0ACP) => ACP + 1,2-didodecanoyl-sn-glycerol 3-phosphate  (cytoplasm)
   Genes: 1_PFLU4658

20. CDP-diacylglycerol synthetase (n-C12:0) (MVRXN_12), EC 2.7.7.41
   CTP + H+ + 1,2-didodecanoyl-sn-glycerol 3-phosphate => CDP-1,2-didodecanoylglycerol + diphosphate  (cytoplasm)
   Genes: 1_PFLU1275

21. Phosphatidylserine syntase (n-C12:0) (MVRXN_53), EC 2.7.8.8
   CDP-1,2-didodecanoylglycerol + L-serine => CMP + H+ + phosphatidylserine (didodecanoyl, n-C12:0)  (cytoplasm)
   Genes: 1_PFLU2917

22. Phosphatidylserine decarboxylase (n-C12:0) (MVRXN_48), EC 4.1.1.65
   H+ + phosphatidylserine (didodecanoyl, n-C12:0) => CO2 + phosphatidylethanolamine (didodecanoyl, n-C12:0)  (cytoplasm)
   Genes: 1_PFLU0505

23. glycerol-3-phosphate acyltransferase (C16:1) (MVRXN_19), EC 2.3.1.15
   cis-hexadec-9-enoyl-[acyl-carrier protein] (n-C16:1) + sn-glycerol-3-phosphate => 1-hexadec-9-enoyl-sn-glycerol 3-phosphate + ACP  (cytoplasm)
   Genes: 1_PFLU1255

24. 1-hexadec-7-enoyl-sn-glycerol 3-phosphate O-acyltransferase (n-C16:1) (MVRXN_3), EC 2.3.1.51
   1-hexadec-9-enoyl-sn-glycerol 3-phosphate + cis-hexadec-9-enoyl-[acyl-carrier protein] (n-C16:1) => ACP + 1,2-dihexadec-9-enoyl-sn-glycerol 3-phosphate  (cytoplasm)
   Genes: 1_PFLU4658

25. CDP-diacylglycerol synthetase (n-C16:1) (MVRXN_14), EC 2.7.7.41
   CTP + H+ + 1,2-dihexadec-9-enoyl-sn-glycerol 3-phosphate => CDP-1,2-dihexadec-9-enoylglycerol + diphosphate  (cytoplasm)
   Genes: 1_PFLU1275

26. Phosphatidylserine syntase (n-C16:1) (MVRXN_55), EC 2.7.8.8
   CDP-1,2-dihexadec-9-enoylglycerol + L-serine => CMP + H+ + phosphatidylserine (dihexadec-9-enoyl, n-C16:1)  (cytoplasm)
   Genes: 1_PFLU2917

27. Phosphatidylserine decarboxylase (n-C16:1) (MVRXN_50), EC 4.1.1.65
   H+ + phosphatidylserine (dihexadec-9-enoyl, n-C16:1) => CO2 + phosphatidylethanolamine (dihexadec-9enoyl, n-C16:1)  (cytoplasm)
   Genes: 1_PFLU0505

28. putative glycerol-3-phosphate dehydrogenase [NAD(P)+] (ENZRXN3EM_1126), EC 1.1.1.94
   NADP+ + sn-glycerol-3-phosphate <=> dihydroxy-acetone-phosphate + H+ + NADPH  (cytoplasm)
   Genes: 1_PFLU1840

29. glycerol-3-phosphate acyltransferase (C18:0) (MVRXN_20), EC 2.3.1.15
   Octadecanoyl-ACP (n-C18:0ACP) + sn-glycerol-3-phosphate => 1-octadecanoyl-sn-glycerol 3-phosphate + ACP  (cytoplasm)
   Genes: 1_PFLU1255

30. 1-octadecanoyl-sn-glycerol 3-phosphate O-acyltransferase (n-C18:0) (MVRXN_4), EC 2.3.1.51
   1-octadecanoyl-sn-glycerol 3-phosphate + Octadecanoyl-ACP (n-C18:0ACP) => ACP + 1,2-dioctadecanoyl-sn-glycerol 3-phosphate  (cytoplasm)
   Genes: 1_PFLU4658

31. CDP-diacylglycerol synthetase (n-C18:0) (MVRXN_15), EC 2.7.7.41
   CTP + H+ + 1,2-dioctadecanoyl-sn-glycerol 3-phosphate => CDP-1,2-dioctadecanoylglycerol + diphosphate  (cytoplasm)
   Genes: 1_PFLU1275

32. Phosphatidylserine syntase (n-C18:0) (MVRXN_56), EC 2.7.8.8
   CDP-1,2-dioctadecanoylglycerol + L-serine => CMP + H+ + phosphatidylserine (dioctadecanoyl, n-C18:0)  (cytoplasm)
   Genes: 1_PFLU2917

33. Phosphatidylserine decarboxylase (n-C18:0) (MVRXN_51), EC 4.1.1.65
   H+ + phosphatidylserine (dioctadecanoyl, n-C18:0) => CO2 + phosphatidylethanolamine (dioctadecanoyl, n-C18:0)  (cytoplasm)
   Genes: 1_PFLU0505

34. glycerol-3-phosphate acyltransferase (C18:1) (MVRXN_21), EC 2.3.1.15
   cis-octadec-11-enoyl-[acyl-carrier protein] (n-C18:1) + sn-glycerol-3-phosphate => 1-octadec-11-enoyl-sn-glycerol 3-phosphate + ACP  (cytoplasm)
   Genes: 1_PFLU1255

35. 1-octadec-7-enoyl-sn-glycerol 3-phosphate O-acyltransferase (n-C18:1) (MVRXN_5), EC 2.3.1.51
   1-octadec-11-enoyl-sn-glycerol 3-phosphate + cis-octadec-11-enoyl-[acyl-carrier protein] (n-C18:1) => ACP + 1,2-dioctadec-11-enoyl-sn-glycerol 3-phosphate  (cytoplasm)
   Genes: 1_PFLU4658

36. CDP-diacylglycerol synthetase (n-C18:1) (MVRXN_16), EC 2.7.7.41
   CTP + H+ + 1,2-dioctadec-11-enoyl-sn-glycerol 3-phosphate => CDP-1,2-dioctadec-11-enoylglycerol + diphosphate  (cytoplasm)
   Genes: 1_PFLU1275

37. Phosphatidylserine syntase (n-C18:1) (MVRXN_57), EC 2.7.8.8
   CDP-1,2-dioctadec-11-enoylglycerol + L-serine => CMP + H+ + phosphatidylserine (dioctadec-11-enoyl, n-C18:1)  (cytoplasm)
   Genes: 1_PFLU2917

38. Phosphatidylserine decarboxylase (n-C18:1) (MVRXN_52), EC 4.1.1.65
   H+ + phosphatidylserine (dioctadec-11-enoyl, n-C18:1) => CO2 + phosphatidylethanolamine (dioctadec-11-enoyl, n-C18:1)  (cytoplasm)
   Genes: 1_PFLU0505

39. glycerol-3-phosphate acyltransferase (C16:0) (MVRXN_18), EC 2.3.1.15
   Palmitoyl-ACP (n-C16:0ACP) + sn-glycerol-3-phosphate => 1-hexadecanoyl-sn-glycerol 3-phosphate + ACP  (cytoplasm)
   Genes: 1_PFLU1255

40. 1-hexadecanoyl-sn-glycerol 3-phosphate O-acyltransferase (n-C16:0) (MVRXN_2), EC 2.3.1.51
   1-hexadecanoyl-sn-glycerol 3-phosphate + Palmitoyl-ACP (n-C16:0ACP) => ACP + 1,2-dihexadecanoyl-sn-glycerol 3-phosphate  (cytoplasm)
   Genes: 1_PFLU4658

41. CDP-diacylglycerol synthetase (n-C16:0) (MVRXN_13), EC 2.7.7.41
   CTP + H+ + 1,2-dihexadecanoyl-sn-glycerol 3-phosphate => CDP-1,2-dihexadecanoylglycerol + diphosphate  (cytoplasm)
   Genes: 1_PFLU1275

42. Phosphatidylserine syntase (n-C16:0) (MVRXN_54), EC 2.7.8.8
   CDP-1,2-dihexadecanoylglycerol + L-serine => CMP + H+ + phosphatidylserine (dihexadecanoyl, n-C16:0)  (cytoplasm)
   Genes: 1_PFLU2917

43. Phosphatidylserine decarboxylase (n-C16:0) (MVRXN_49), EC 4.1.1.65
   H+ + phosphatidylserine (dihexadecanoyl, n-C16:0) => CO2 + phosphatidylethanolamine (dihexadecanoyl, n-C16:0)  (cytoplasm)
   Genes: 1_PFLU0505

44. putative aldehyde dehydrogenase (ENZRXN3EM_207), EC 1.2.1.3
   glyceraldehyde + H2O + NAD+ <=> glycerate + H+ + NADH  (cytoplasm)
   Genes: 1_PFLU5976

Genes: 1_PFLU4658, 1_PFLU6096, 1_PFLU2917, 1_PFLU2191, 1_PFLU1275, 1_PFLU1255, 1_PFLU5976, 1_PFLU3723, 1_PFLU1142, 1_PFLU0505, 1_PFLU1840